D-sorbitol degradation I in an organism or community that the file does not name
Subsystem of P_copri_DSM18205 (cumbof/muODE), a genome-scale metabolic model of an organism or community that the file does not name. It holds 3 reactions and 1 gene.

- ATP + D-Fructose => H+ + ADP + D-fructose-6-phosphate in the cytosol. ATP:D-fructose 6-phosphotransferase (EC 2.7.1.1, 2.7.1.2), encoded by NZ_GG662014_1_391.
- ATP + D-Fructose => H+ + ADP + 6-O-phosphonato-beta-D-fructofuranose in the cytosol. ATP:D-fructose 6-phosphotransferase (EC 2.7.1.1, 2.7.1.2), encoded by NZ_GG662014_1_391.
- ATP + FRUCTOSE => H+ + ADP + 6-O-phosphonato-beta-D-fructofuranose in the cytosol. ATP:D-fructose 6-phosphotransferase (EC 2.7.1.1, 2.7.1.2), encoded by NZ_GG662014_1_391.